AGORA2 Streptococcus agalactiae BSU450: Fatty acid biosynthesis
Organism: Streptococcus agalactiae BSU450
3 reactions and 1 gene.

1. 3-Hydroxy-OPC4-CoA :NAD+ Oxidoreductase
   3-Hydroxy-OPC4-CoA + Nicotinamide adenine dinucleotide <-> 3-Oxo-OPC4-CoA + proton + Nicotinamide adenine dinucleotide - reduced  (cytosol)
   Genes: SAG0094_RS110795

2. 3-Hydroxy-OPC6-CoA:NAD+ Oxidoreductase
   3-Hydroxy-OPC6-CoA + Nicotinamide adenine dinucleotide <-> 3-Oxo-OPC6-CoA + proton + Nicotinamide adenine dinucleotide - reduced  (cytosol)
   Genes: SAG0094_RS110795

3. 3-Hydroxy-OPC8-CoA:NAD+ Oxidoreductase
   3-Hydroxy-OPC8-CoA + Nicotinamide adenine dinucleotide <-> 3-Oxo-OPC8-CoA + proton + Nicotinamide adenine dinucleotide - reduced  (cytosol)
   Genes: SAG0094_RS110795